Glycerolipid metabolism in Limosilactobacillus reuteri
Subsystem of Lactobacillus reuteri strain 105w (Tjmoutinho/Lactobacillus), a genome-scale metabolic model of Limosilactobacillus reuteri. It holds 4 reactions and 7 genes.
The model file names no subsystems; reactions are grouped by the subsystem or pathway that their identifiers have in BiGG, VMH, KEGG or MetaCyc, so a group may be only a fragment of its pathway.

- NAD + Glycerol <=> NADH + H+ + Glycerone in the cytosol. glycerol:NAD+ 2-oxidoreductase (EC 1.1.1.6), encoded by 1598_._339_._peg_._1509 or 1598_._339_._peg_._1509.
- ATP + Glycerol <=> ADP + H+ + Glycerol-3-phosphate in the cytosol. ATP:glycerol 3-phosphotransferase (EC 2.7.1.30), encoded by 1598_._339_._peg_._47.
- NAD + Glycerol <=> NADH + H+ + D-Glyceraldehyde in the cytosol. Glycerol:NAD+ oxidoreductase (EC 1.1.1.-, 1.1.1.1, 1.1.1.21), encoded by 1598_._339_._peg_._1747 or 1598_._339_._peg_._296 or 1598_._339_._peg_._596 or 1598_._339_._peg_._842.
- NAD + 1,3-Propanediol <=> NADH + H+ + 3-Hydroxypropanal in the cytosol. propane-1,3-diol:NAD+ 1-oxidoreductase (EC 1.1.1.202), encoded by 1598_._339_._peg_._1105 or 1598_._339_._peg_._1105.

Genes: 1598_._339_._peg_._1509, 1598_._339_._peg_._47, 1598_._339_._peg_._1747, 1598_._339_._peg_._296, 1598_._339_._peg_._596, 1598_._339_._peg_._842, 1598_._339_._peg_._1105